Model Exported from COBRA Toolbox (emilpaulitz/PCM): MetaCyc:L-glutamate degradation IV
Organism: an organism or community that the file does not name
4 reactions.

reaction | equation | compartment | EC | gene rule | PMID
L-glutamate 1-carboxy-lyase (4-aminobutanoate-forming) | Glutamate + H+, proton → 4-Aminobutanoate + CO2, carbon dioxide | chloroplast | - | - | -
4-aminobutanoate:2-oxoglutarate aminotransferase | alpha-Ketoglutarate, 2-Oxoglutarate + H+, proton + 4-Aminobutanoate → Glutamate + Succinate semialdehyde | chloroplast | - | - | -
4-aminobutanoate:2-oxoglutarate aminotransferase (reversible) | Glutamate + Succinate semialdehyde → alpha-Ketoglutarate, 2-Oxoglutarate + H+, proton + 4-Aminobutanoate | chloroplast | - | - | -
succinate-semialdehyde:NAD+ oxidoreductase | H2O, water + Succinate semialdehyde + NAD+ → NADH + Succinate + H+, proton | chloroplast | - | - | -